iCBI665 (EarthToMooney/scRBA): Pyruvate metabolism
Organism: an organism or community that the file does not name
8 reactions and 8 genes.
The model file names no subsystems; reactions are grouped by the subsystem or pathway that their identifiers have in BiGG, VMH, KEGG or MetaCyc, so a group may be only a fragment of its pathway.

1. Pyruvate formate lyase, EC 2.3.1.54
   Pyruvate + CoA => Acetyl CoA + Formate  (cytosol_0)
   Genes: (CLO1313_RS08685_CDS_1 and CLO1313_RS08680_CDS_1) or CLO1313_RS09160_CDS_1

2. Acetaldehyde dehydrogenase (acetylating), EC 1.2.1.10
   H plus + NADH + Acetyl CoA => NAD + CoA + Acetaldehyde  (cytosol_0)
   Genes: CLO1313_RS09095_CDS_1 or CLO1313_RS14795_CDS_1

3. Alcohol dehydrogenase (ethanol), EC 1.1.1.1, 1.1.1.71
   H plus + NADH + Acetaldehyde => NAD + Ethanol  (cytosol_0)
   Genes: CLO1313_RS09095_CDS_1

4. Phosphotransacetylase, EC 2.3.1.8
   Phosphate + Acetyl CoA <=> CoA + Acetylphosphate  (cytosol_0)
   Genes: CLO1313_RS06030_CDS_1

5. Acetate kinase, EC 2.7.2.1, 2.7.2.15
   ADP + Acetylphosphate => ATP + Acetate  (cytosol_0)
   Genes: CLO1313_RS06035_CDS_1

6. Acetyl-CoA synthetase, EC 6.2.1.1
   ATP + CoA + Acetate => PPi + H plus + AMP + Acetyl CoA  (cytosol_0)
   Genes: CLO1313_RS08515_CDS_1

7. acetyl adenylate:CoA acetyltransferase, EC 6.2.1.1
   H plus + AMP + Acetyl CoA => CoA + Acetyl adenylate  (cytosol_0)
   Genes: CLO1313_RS08515_CDS_1

8. ATP:acetate adenylyltransferase, EC 6.2.1.1
   PPi + Acetyl adenylate => ATP + Acetate  (cytosol_0)
   Genes: CLO1313_RS08515_CDS_1

Genes: CLO1313_RS08685_CDS_1, CLO1313_RS08680_CDS_1, CLO1313_RS09160_CDS_1, CLO1313_RS09095_CDS_1, CLO1313_RS14795_CDS_1, CLO1313_RS06030_CDS_1, CLO1313_RS08515_CDS_1, CLO1313_RS06035_CDS_1